A KEGG organism pathway
Organism: Lineus longissimus (bootlace worm) (Eukaryotes > Animals > other Protostomes > Ribbon worms) (part 4 of 10)
Genes are placed on KEGG's reference pathway by orthology. The organism may not use every step.

[Reaction sequence 57]
2. 1,2-Diacyl-sn-glycerol <=> 1-Acylglycerol. 1,2-Diacyl-sn-glycerol + H2O <=> 1-Acylglycerol + Fatty acid (R02687, EC 3.1.1.3). Catalysed by pancreatic triacylglycerol lipase: 135485981, 135486122; pancreatic lipase-related protein 1: 135486912; patatin-like phospholipase domain-containing protein 2: 135492452.
3. 1-Acylglycerol <=> Glycerol. 1-Acylglycerol + H2O <=> Glycerol + Fatty acid (R01351, EC 3.1.1.23). Catalysed by acylglycerol lipase: 135491265; abhydrolase domain-containing protein 16A: 135501417.

[Reaction sequence 58]
1. Propanoyl-CoA <=> (S)-Methylmalonyl-CoA. ATP + Propanoyl-CoA + HCO3- <=> ADP + Orthophosphate + (S)-Methylmalonyl-CoA (R01859, EC 6.4.1.3). Catalysed by propionyl-CoA carboxylase alpha subunit: 135494819; propionyl-CoA carboxylase beta subunit: 135494498.
2. (S)-Methylmalonyl-CoA <=> (R)-Methylmalonyl-CoA. (R)-Methylmalonyl-CoA <=> (S)-Methylmalonyl-CoA (R02765, EC 5.1.99.1). Catalysed by methylmalonyl-CoA/ethylmalonyl-CoA epimerase: 135483517.
3. (R)-Methylmalonyl-CoA <=> Succinyl-CoA (R00833, EC 5.4.99.2). Catalysed by methylmalonyl-CoA mutase: 135500459.

[Reaction sequence 59]
1. alpha-D-Glucose <=> alpha-D-Glucose 6-phosphate. Reaction R01786 (135494974), as in step 1 of reaction sequence 7.
2. alpha-D-Glucose 6-phosphate <=> D-Glucose 1-phosphate. D-Glucose 1-phosphate <=> alpha-D-Glucose 6-phosphate (R00959, EC 5.4.2.2). Catalysed by phosphoglucomutase: 135486112; phosphoglucomutase / phosphopentomutase: 135493257.
3. D-Glucose 1-phosphate <=> UDP-glucose. UTP + D-Glucose 1-phosphate <=> Diphosphate + UDP-glucose (R00289, EC 2.7.7.9). Catalysed by UTP--glucose-1-phosphate uridylyltransferase: 135485372.

[Reaction sequence 60]
1. Choline <=> Betaine aldehyde. Choline + Acceptor <=> Betaine aldehyde + Reduced acceptor (R01025, EC 1.1.99.1). Catalysed by choline dehydrogenase: 135496265.
2. Betaine aldehyde <=> Betaine. Betaine aldehyde + NAD+ + H2O <=> Betaine + NADH + 2 H+ (R02565, EC 1.2.1.8). Catalysed by aldehyde dehydrogenase family 7 member A1: 135482481. Alternatively: Betaine aldehyde + NADP+ + H2O <=> Betaine + NADPH + 2 H+ (R02566, EC 1.2.1.8). Catalysed by aldehyde dehydrogenase family 7 member A1: 135482481.

[Reaction sequence 61]
1. Choline <=> Choline phosphate. ATP + Choline <=> ADP + Choline phosphate (R01021, EC 2.7.1.32). Catalysed by choline/ethanolamine kinase: 135492107.
2. Choline phosphate <=> CDP-choline. CTP + Choline phosphate <=> Diphosphate + CDP-choline (R01890, EC 2.7.7.15). Catalysed by choline-phosphate cytidylyltransferase: 135494586.
3. CDP-choline <=> Phosphatidylcholine. CDP-choline + 1,2-Diacyl-sn-glycerol <=> CMP + Phosphatidylcholine (R01321, EC 2.7.8.2). Catalysed by choline/ethanolamine phosphotransferase: 135492102.

[Reaction sequence 62]
1. Phosphatidylethanolamine <=> Phosphatidyl-N-methylethanolamine. S-Adenosyl-L-methionine + Phosphatidylethanolamine <=> S-Adenosyl-L-homocysteine + Phosphatidyl-N-methylethanolamine (R02056, EC 2.1.1.17). Catalysed by phosphatidylethanolamine/phosphatidyl-N-methylethanolamine N-methyltransferase: 135498607.
2. Phosphatidyl-N-methylethanolamine <=> Phosphatidyl-N-dimethylethanolamine. S-Adenosyl-L-methionine + Phosphatidyl-N-methylethanolamine <=> S-Adenosyl-L-homocysteine + Phosphatidyl-N-dimethylethanolamine (R03424, EC 2.1.1.71). Catalysed by phosphatidylethanolamine/phosphatidyl-N-methylethanolamine N-methyltransferase: 135498607.
3. Phosphatidyl-N-dimethylethanolamine <=> Phosphatidylcholine. S-Adenosyl-L-methionine + Phosphatidyl-N-dimethylethanolamine <=> S-Adenosyl-L-homocysteine + Phosphatidylcholine (R01320, EC 2.1.1.71). Catalysed by phosphatidylethanolamine/phosphatidyl-N-methylethanolamine N-methyltransferase: 135498607.

[Reaction sequence 63]
1. Ethanolamine <=> Ethanolamine phosphate. ATP + Ethanolamine <=> ADP + Ethanolamine phosphate (R01468, EC 2.7.1.82). Catalysed by ethanolamine kinase: 135484101, 135484927, 135485674, 135486463, 135488327, 135489073, 135489140, 135492128, 135492420, 135493393, 135493440, 135493511, 135493762, 135493964, 135495447, 135495744, 135495936, 135496205, 135496262, 135496263, 135496630, 135496631, 135496941, 135496964, 135497014, 135498795, 135499886, 135502302, 135502776, 135502777, 135502986, 135503156; choline/ethanolamine kinase: 135492107.
2. Ethanolamine phosphate <=> CDP-ethanolamine. CTP + Ethanolamine phosphate <=> Diphosphate + CDP-ethanolamine (R02038, EC 2.7.7.14). Catalysed by ethanolamine-phosphate cytidylyltransferase: 135482620, 135486814, 135492494, 135503052.
3. CDP-ethanolamine <=> Phosphatidylethanolamine. CDP-ethanolamine + 1,2-Diacyl-sn-glycerol <=> CMP + Phosphatidylethanolamine (R02057, EC 2.7.8.1). Catalysed by ethanolaminephosphotransferase: 135486729; choline/ethanolamine phosphotransferase: 135492102.

[Reaction sequence 64 (genes listed for only part of it)]
1. D-Glucose 1-phosphate <=> UDP-glucose. Reaction R00289 (135485372), as in step 3 of reaction sequence 59.
2. UDP-glucose <=> Amylose. UDP-glucose + Amylose <=> UDP + Amylose (R00292, EC 2.4.1.11). Catalysed by glycogen synthase: 135492896; glycogenin: 135495113.
3. From the substrate of step 1: D-Glucose 1-phosphate <=> ADP-glucose. Reaction R00948. No gene is listed for this step.
4. ADP-glucose <=> Amylose. Reaction R02421. No gene is listed for this step.
5. Amylose <=> Starch (R02110, EC 2.4.1.18). Catalysed by 1,4-alpha-glucan branching enzyme: 135492720.

[Reaction sequence 65]
1. Octanoyl-[acp] <=> [Glycine cleavage system H]-N6-octanoyl-L-lysine. Octanoyl-[acp] + Glycine cleavage system H <=> [Glycine cleavage system H]-N6-octanoyl-L-lysine + Acyl-carrier protein (R12428, EC 2.3.1.181). Catalysed by lipoyl(octanoyl) transferase 2: 135494935.
2. [Glycine cleavage system H]-N6-octanoyl-L-lysine <=> Dihydrolipoylprotein. [Glycine cleavage system H]-N6-octanoyl-L-lysine + [Fe-S] cluster scaffold protein carrying a [4Fe-4S]2+ cluster + 2 S-Adenosyl-L-methionine + 2 Reduced [2Fe-2S] ferredoxin + 8 H+ <=> Dihydrolipoylprotein + [Fe-S] cluster scaffold protein + 2 Hydrogen sulfide + 4 Fe2+ + 2 L-Methionine + 2 5'-Deoxyadenosine + 2 Oxidized [2Fe-2S] ferredoxin (R12424, EC 2.8.1.8). Catalysed by lipoyl synthase: 135493418.
3. Dihydrolipoylprotein <=> Enzyme N6-(dihydrolipoyl)lysine. Dihydrolipoylprotein + Lipoyl-carrier protein E2 <=> Glycine cleavage system H + Enzyme N6-(dihydrolipoyl)lysine (R12432, EC 2.3.1.204). Catalysed by lipoyltransferase 1: 135495861.

[Reaction sequence 66]
1. Betaine <=> N,N-Dimethylglycine. Betaine + L-Homocysteine <=> N,N-Dimethylglycine + L-Methionine (R02821, EC 2.1.1.5). Catalysed by betaine-homocysteine S-methyltransferase: 135482447, 135484100, 135484156, 135485181, 135497945, 135498145, 135498158.
2. N,N-Dimethylglycine <=> Sarcosine. N,N-Dimethylglycine + Tetrahydrofolate + Electron-transferring flavoprotein <=> Sarcosine + 5,10-Methylenetetrahydrofolate + Reduced electron-transferring flavoprotein (R01565, EC 1.5.8.4). Catalysed by dimethylglycine dehydrogenase: 135482446.
3. Sarcosine <=> Glycine. Sarcosine + Tetrahydrofolate + Electron-transferring flavoprotein <=> Glycine + 5,10-Methylenetetrahydrofolate + Reduced electron-transferring flavoprotein (R00611, EC 1.5.8.3). Catalysed by sarcosine dehydrogenase: 135500943.

[Reaction sequence 67]
1. D-Mannose <=> D-Mannose 6-phosphate. ATP + D-Mannose <=> ADP + D-Mannose 6-phosphate (R01326, EC 2.7.1.1). Catalysed by hexokinase: 135494974.
2. D-Mannose 6-phosphate <=> D-Mannose 1-phosphate (R01818, EC 5.4.2.8). Catalysed by phosphomannomutase: 135497911.
3. D-Mannose 1-phosphate <=> GDP-mannose. GTP + D-Mannose 1-phosphate <=> Diphosphate + GDP-mannose (R00885, EC 2.7.7.13). Catalysed by mannose-1-phosphate guanylyltransferase: 135491412, 135499624.

[Reaction sequence 68]
1. L-Arginine <=> L-Ornithine. L-Arginine + H2O <=> L-Ornithine + Urea (R00551, EC 3.5.3.1). Catalysed by arginase: 135484089.
2. L-Ornithine <=> Putrescine. L-Ornithine <=> Putrescine + CO2 (R00670, EC 4.1.1.17). Catalysed by ornithine decarboxylase: 135483976, 135487030, 135487184, 135487707.

[Reaction sequence 69 (genes listed for only part of it)]
1. Putrescine <=> N-Acetylputrescine. Reaction R01156. No gene is listed for this step.
2. N-Acetylputrescine <=> N4-Acetylaminobutanal. N-Acetylputrescine + H2O + Oxygen <=> N4-Acetylaminobutanal + Ammonia + Hydrogen peroxide (R04025, EC 1.4.3.4). Catalysed by monoamine oxidase: 135486065, 135492650, 135495336.
3. N4-Acetylaminobutanal <=> 4-Acetamidobutanoate. N4-Acetylaminobutanal + NAD+ + H2O <=> 4-Acetamidobutanoate + NADH + H+ (R05050, EC 1.2.1.3). Catalysed by aldehyde dehydrogenase (NAD+): 135482569, 135482854, 135487651, 135495338; aldehyde dehydrogenase family 9 member A1: 135500272; aldehyde dehydrogenase family 7 member A1: 135482481.
4. 4-Acetamidobutanoate <=> 4-Aminobutanoate. Reaction R01987. No gene is listed for this step.

[Reaction sequence 70]
1. L-Glutamate <=> gamma-L-Glutamyl-L-cysteine. ATP + L-Glutamate + L-Cysteine <=> ADP + Orthophosphate + gamma-L-Glutamyl-L-cysteine (R00894, EC 6.3.2.2). Catalysed by glutamate---cysteine ligase catalytic subunit: 135485375, 135493788, 135502916; glutamate---cysteine ligase regulatory subunit: 135500932.
2. gamma-L-Glutamyl-L-cysteine <=> Glutathione. ATP + gamma-L-Glutamyl-L-cysteine + Glycine <=> ADP + Orthophosphate + Glutathione (R00497, EC 6.3.2.3). Catalysed by glutathione synthase: 135495429, 135497113.

[Reaction sequence 71]
1. Sphingosine <=> Sphingosine 1-phosphate. Sphingosine + ATP <=> Sphingosine 1-phosphate + ADP (R01926, EC 2.7.1.91). Catalysed by sphingosine kinase: 135486401.
2. Sphingosine 1-phosphate <=> Ethanolamine phosphate. Sphingosine 1-phosphate <=> Ethanolamine phosphate + Hexadecenal (R06516, EC 4.1.2.27). Catalysed by sphinganine-1-phosphate aldolase: 135489222.

[Reaction sequence 72]
1. Lactosylceramide <=> Lc3Cer. UDP-N-acetyl-D-glucosamine + Lactosylceramide <=> UDP + Lc3Cer (R05971, EC 2.4.1.206). Catalysed by beta-1,3-N-acetylglucosaminyltransferase 5: 135487131, 135487261.
2. Lc3Cer <=> Lc4Cer. UDP-D-galactose + Lc3Cer <=> UDP + Lc4Cer (R06006, EC 2.4.1.86). Catalysed by beta-1,3-galactosyltransferase 5: 135484239, 135484743, 135487183, 135487306, 135488816, 135497805, 135499751; beta-1,3-galactosyltransferase 1: 135484238, 135486641, 135487938, 135488368, 135490020, 135497748, 135498316, 135500539, 135502903, 135503415; beta-1,3-galactosyltransferase 2: 135485599, 135498124.

[Reaction sequence 73]
1. Starch <=> D-Glucose 1-phosphate. Starch + Orthophosphate <=> Amylose + D-Glucose 1-phosphate (R02111, EC 2.4.1.1). Catalysed by glycogen phosphorylase: 135484394; glycogen debranching enzyme: 135487087.
2. D-Glucose 1-phosphate <=> D-Glucose 6-phosphate (R08639, EC 5.4.2.2). Catalysed by phosphoglucomutase: 135486112.

[Reaction sequence 74]
1. GDP-mannose <=> GDP-4-dehydro-6-deoxy-D-mannose. GDP-mannose <=> GDP-4-dehydro-6-deoxy-D-mannose + H2O (R00888, EC 4.2.1.47). Catalysed by GDPmannose 4,6-dehydratase: 135495390.
2. GDP-4-dehydro-6-deoxy-D-mannose <=> GDP-L-fucose. GDP-L-fucose + NADP+ <=> GDP-4-dehydro-6-deoxy-D-mannose + NADPH + H+ (R05692, EC 1.1.1.271). Catalysed by GDP-L-fucose synthase: 135488218.

[Reaction sequence 75]
1. L-Fucose <=> L-Fucose 1-phosphate. ATP + L-Fucose <=> ADP + L-Fucose 1-phosphate (R03161, EC 2.7.1.52). Catalysed by fucokinase: 135495647.
2. L-Fucose 1-phosphate <=> GDP-L-fucose. GTP + L-Fucose 1-phosphate <=> Diphosphate + GDP-L-fucose (R01951, EC 2.7.7.30). Catalysed by fucose-1-phosphate guanylyltransferase: 135493953.

[Reaction sequence 76 (genes listed for only part of it)]
1. beta-D-Glucose 6-phosphate <=> D-Glucono-1,5-lactone 6-phosphate. Reaction R02736 (135490702, 135492540), as in step 1 of reaction sequence 29. Alternatively: Reaction R10907 (135490702), as in step 1 of reaction sequence 29.
2. D-Glucono-1,5-lactone 6-phosphate <=> 6-Phospho-D-gluconate. Reaction R02035 (135501432, 135492540), as in step 2 of reaction sequence 29.
3. 6-Phospho-D-gluconate <=> D-Ribulose 5-phosphate. Reaction R01528 (135496715, 135496727, 135497369), as in step 3 of reaction sequence 29. Alternatively: Reaction R10221 (135496715, 135496727, 135497369), as in step 3 of reaction sequence 29.
4. D-Ribulose 5-phosphate <=> D-Xylulose 5-phosphate. Reaction R01529. No gene is listed for this step.
5. From the product of step 3: D-Ribulose 5-phosphate <=> D-Ribose 5-phosphate. D-Ribose 5-phosphate <=> D-Ribulose 5-phosphate (R01056, EC 5.3.1.6). Catalysed by ribose 5-phosphate isomerase A: 135489887.
6. D-Ribose 5-phosphate + D-Xylulose 5-phosphate <=> Sedoheptulose 7-phosphate + D-Glyceraldehyde 3-phosphate. Sedoheptulose 7-phosphate + D-Glyceraldehyde 3-phosphate <=> D-Ribose 5-phosphate + D-Xylulose 5-phosphate (R01641, EC 2.2.1.1). Catalysed by transketolase: 135491389.
7. Sedoheptulose 7-phosphate + D-Glyceraldehyde 3-phosphate <=> D-Erythrose 4-phosphate + D-Fructose 6-phosphate (R08575, EC 2.2.1.2). Catalysed by transaldolase: 135487593.
8. D-Erythrose 4-phosphate + D-Xylulose 5-phosphate <=> D-Fructose 6-phosphate + D-Glyceraldehyde 3-phosphate. D-Fructose 6-phosphate + D-Glyceraldehyde 3-phosphate <=> D-Erythrose 4-phosphate + D-Xylulose 5-phosphate (R01067, EC 2.2.1.1). Catalysed by transketolase: 135491389.
9. D-Fructose 6-phosphate <=> alpha-D-Glucose 6-phosphate. Reaction R13199 (135496129), as in step 2 of reaction sequence 7.
10. alpha-D-Glucose 6-phosphate <=> beta-D-Glucose 6-phosphate (R02739, EC 5.1.3.15, 5.3.1.9). Catalysed by glucose-6-phosphate 1-epimerase: 135483728; glucose-6-phosphate isomerase: 135496129.

[Reaction sequence 77]
1. 1-Phosphatidyl-D-myo-inositol <=> (GlcNAc)1 (Ino-P)1. UDP-N-acetyl-D-glucosamine + 1-Phosphatidyl-D-myo-inositol <=> UDP + G00143 (R05916, EC 2.4.1.198). Catalysed by phosphatidylinositol N-acetylglucosaminyltransferase subunit A: 135496800; phosphatidylinositol N-acetylglucosaminyltransferase subunit H: 135485571; phosphatidylinositol N-acetylglucosaminyltransferase subunit C: 135501510; phosphatidylinositol N-acetylglucosaminyltransferase subunit Q: 135498343; phosphatidylinositol N-acetylglucosaminyltransferase subunit P: 135497356; dolichol phosphate-mannose biosynthesis regulatory protein: 135501357.
2. (GlcNAc)1 (Ino-P)1 <=> (GlcN)1 (Ino-P)1. G00143 + H2O <=> G00144 + Acetate (R05917, EC 3.5.1.89). Catalysed by N-acetylglucosaminylphosphatidylinositol deacetylase: 135483461.
3. (GlcN)1 (Ino-P)1 <=> (GlcN)1 (Ino(acyl)-P)1. G00144 + Palmitoyl-CoA <=> G00145 + CoA (R05918, EC 2.3.-.-). Catalysed by glucosaminylphosphatidylinositol acyltransferase: 135487143.
4. (GlcN)1 (Ino(acyl)-P)1 <=> (GlcN)1 (Ino(acyl)-P)1 (Man)1. Dolichyl phosphate D-mannose + G00145 <=> Dolichyl phosphate + G00146 (R05919, EC 2.4.1.-). Catalysed by GPI mannosyltransferase 1 subunit M: 135495902; GPI mannosyltransferase 1 subunit X: 135502005.
5. (GlcN)1 (Ino(acyl)-P)1 (Man)1 <=> (GlcN)1 (Ino(acyl)-P)1 (Man)2. G00146 + Dolichyl phosphate D-mannose <=> G13128 + Dolichyl phosphate (R12350, EC 2.4.1.-). Catalysed by GPI mannosyltransferase 2: 135492794.
6. (GlcN)1 (Ino(acyl)-P)1 (Man)2 <=> (GlcN)1 (Ino(acyl)-P)1 (Man)2 (EtN)1 (P)1. G13128 + Phosphatidylethanolamine <=> G00148 + 1,2-Diacyl-sn-glycerol (R12351, EC 2.7.-.-). Catalysed by GPI ethanolamine phosphate transferase 1: 135495765.
7. (GlcN)1 (Ino(acyl)-P)1 (Man)2 (EtN)1 (P)1 <=> (GlcN)1 (Ino(acyl)-P)1 (Man)3 (EtN)1 (P)1. Dolichyl phosphate D-mannose + G00148 <=> Dolichyl phosphate + G00149 (R05922, EC 2.4.1.-). Catalysed by GPI mannosyltransferase 3: 135487180.
8. (GlcN)1 (Ino(acyl)-P)1 (Man)3 (EtN)1 (P)1 <=> (GlcN)1 (Ino(acyl)-P)1 (Man)3 (EtN)2 (P)2. Phosphatidylethanolamine + G00149 <=> 1,2-Diacyl-sn-glycerol + G13044 (R08107, EC 2.7.-.-). Catalysed by GPI ethanolamine phosphate transferase 2/3 subunit F: 135485634; GPI ethanolamine phosphate transferase 3 subunit O: 135483916.
9. (GlcN)1 (Ino(acyl)-P)1 (Man)3 (EtN)2 (P)2 <=> (GlcN)1 (Ino(acyl)-P)1 (Man)3 (EtN)3 (P)3. Phosphatidylethanolamine + G13044 <=> 1,2-Diacyl-sn-glycerol + G13152 (R12702, EC 2.7.-.-). Catalysed by GPI ethanolamine phosphate transferase 2/3 subunit F: 135485634; ethanolamine phosphate transferase 2 subunit G: 135486129.

[Reaction sequence 78 (genes listed for only part of it)]
1. D-Ribulose 1,5-bisphosphate <=> 2-Phosphoglycolate + 3-Phospho-D-glycerate. Reaction R03140. No gene is listed for this step.
2. 2-Phosphoglycolate <=> Glycolate. 2-Phosphoglycolate + H2O <=> Glycolate + Orthophosphate (R01334, EC 3.1.3.18). Catalysed by phosphoglycolate phosphatase: 135492340.
3. Glycolate + Oxygen <=> Glyoxylate + Hydrogen peroxide (R00475, EC 1.1.3.15). Catalysed by (S)-2-hydroxy-acid oxidase: 135484400, 135486977, 135486978, 135486979, 135488675, 135488943.
4. Hydrogen peroxide => Oxygen. 2 Hydrogen peroxide <=> Oxygen + 2 H2O (R00009, EC 1.11.1.6). Catalysed by catalase: 135487430, 135488264.
5. From the product of step 3: Glyoxylate + L-Glutamate <=> 2-Oxoglutarate + Glycine. Glycine + 2-Oxoglutarate <=> Glyoxylate + L-Glutamate (R00372, EC 2.6.1.44). Catalysed by alanine-glyoxylate transaminase / (R)-3-amino-2-methylpropionate-pyruvate transaminase: 135495454; alanine-glyoxylate transaminase / serine-glyoxylate transaminase / serine-pyruvate transaminase: 135497038.
* Alternative to step 5: Glyoxylate <=> Glycine. L-Alanine + Glyoxylate <=> Pyruvate + Glycine (R00369, EC 2.6.1.44). Catalysed by alanine-glyoxylate transaminase / (R)-3-amino-2-methylpropionate-pyruvate transaminase: 135495454; alanine-glyoxylate transaminase / serine-glyoxylate transaminase / serine-pyruvate transaminase: 135497038.
6. Glycine <=> L-Serine. Reaction R00945 (135487475, 135487586, 135497745), as in step 1 of reaction sequence 28.
7. L-Serine + Glyoxylate <=> Hydroxypyruvate + Glycine (R00588, EC 2.6.1.45). Catalysed by alanine-glyoxylate transaminase / serine-glyoxylate transaminase / serine-pyruvate transaminase: 135497038.
8. Hydroxypyruvate <=> D-Glycerate. D-Glycerate + NAD+ <=> Hydroxypyruvate + NADH + H+ (R01388, EC 1.1.1.81). Catalysed by glyoxylate/hydroxypyruvate reductase: 135493272. Alternatively: D-Glycerate + NADP+ <=> Hydroxypyruvate + NADPH + H+ (R01392, EC 1.1.1.79, 1.1.1.81). Catalysed by glyoxylate/hydroxypyruvate reductase: 135493272.
9. D-Glycerate <=> 3-Phospho-D-glycerate. Reaction R01514. No gene is listed for this step.
10. From the product of step 7: Glycine <=> Ammonia. Reaction R01221 (135486712, 135490629, 135491557, 135495610), as in step 4 of reaction sequence 40.

[Reaction sequence 79 (genes listed for only part of it)]
1. GTP <=> Formamidopyrimidine nucleoside triphosphate. Reaction R00428 (135484526), as in step 1 of reaction sequence 24.
2. Formamidopyrimidine nucleoside triphosphate <=> 2,5-Diaminopyrimidine nucleoside triphosphate. Reaction R05046 (135484526), as in step 2 of reaction sequence 24.
3. 2,5-Diaminopyrimidine nucleoside triphosphate <=> 2,5-Diamino-6-(5'-triphosphoryl-3',4'-trihydroxy-2'-oxopentyl)-amino-4-oxopyrimidine. Reaction R05048 (135484526), as in step 3 of reaction sequence 24.
4. 2,5-Diamino-6-(5'-triphosphoryl-3',4'-trihydroxy-2'-oxopentyl)-amino-4-oxopyrimidine <=> 7,8-Dihydroneopterin 3'-triphosphate. Reaction R04639 (135484526), as in step 4 of reaction sequence 24.
5. 7,8-Dihydroneopterin 3'-triphosphate <=> Dihydroneopterin phosphate. Reaction R04638. No gene is listed for this step.
6. Dihydroneopterin phosphate <=> 7,8-Dihydroneopterin. Reaction R04621. No gene is listed for this step.
* Alternative to steps 5-6: 7,8-Dihydroneopterin 3'-triphosphate <=> 7,8-Dihydroneopterin. 7,8-Dihydroneopterin 3'-triphosphate + 3 H2O <=> 7,8-Dihydroneopterin + 3 Orthophosphate (R04620, EC 3.1.3.1). Catalysed by alkaline phosphatase: 135496600, 135497003, 135502109, 135502111.
7. 7,8-Dihydroneopterin <=> 6-(Hydroxymethyl)-7,8-dihydropterin. Reaction R03504. No gene is listed for this step.
8. 6-(Hydroxymethyl)-7,8-dihydropterin <=> 6-Hydroxymethyl-7,8-dihydropterin diphosphate. Reaction R03503. No gene is listed for this step.
9. From the product of step 7: 6-(Hydroxymethyl)-7,8-dihydropterin <=> Dihydropteroate. Reaction R03066. No gene is listed for this step.
10. From the product of step 8: 6-Hydroxymethyl-7,8-dihydropterin diphosphate <=> Dihydropteroate. Reaction R03067. No gene is listed for this step.
11. Dihydropteroate <=> Dihydrofolate. ATP + Dihydropteroate + L-Glutamate <=> ADP + Orthophosphate + Dihydrofolate (R02237, EC 6.3.2.17). Catalysed by folylpolyglutamate synthase: 135501576.
12. Dihydrofolate <=> Tetrahydrofolate. Tetrahydrofolate + NAD+ <=> Dihydrofolate + NADH + H+ (R00936, EC 1.5.1.3). Catalysed by dihydrofolate reductase: 135498796, 135501853. Alternatively: Tetrahydrofolate + NADP+ <=> Dihydrofolate + NADPH + H+ (R00939, EC 1.5.1.3). Catalysed by dihydrofolate reductase: 135498796, 135501853.

[Reaction sequence 80 (genes listed for only part of it)]
1. UDP-glucose <=> UDP-glucuronate. UDP-glucose + H2O + 2 NAD+ <=> UDP-glucuronate + 2 NADH + 2 H+ (R00286, EC 1.1.1.22). Catalysed by UDPglucose 6-dehydrogenase: 135493454.
2. UDP-glucuronate <=> beta-D-Glucuronoside. UDP-glucuronate + ROH <=> UDP + beta-D-Glucuronoside (R01383, EC 2.4.1.17). Catalysed by glucuronosyltransferase: 135482783, 135483719, 135486960, 135486961, 135486963, 135488185, 135488591, 135488592, 135488772, 135492010, 135492648, 135492668, 135492756, 135492788, 135496359, 135497917, 135500085, 135500204, 135500365, 135500745, 135503602.
3. beta-D-Glucuronoside <=> D-Glucuronate. H2O + beta-D-Glucuronoside <=> D-Glucuronate + Alcohol (R01478, EC 3.2.1.31). Catalysed by beta-glucuronidase: 135483312.
4. D-Glucuronate <=> L-Gulonate. Reaction R01481. No gene is listed for this step.
5. L-Gulonate <=> 3-Dehydro-L-gulonate. L-Gulonate + NAD+ <=> 3-Dehydro-L-gulonate + NADH + H+ (R02640, EC 1.1.1.45). Catalysed by L-gulonate 3-dehydrogenase: 135484809, 135487836, 135488817, 135488819.
6. 3-Dehydro-L-gulonate <=> L-Xylulose. 3-Dehydro-L-gulonate <=> L-Xylulose + CO2 (R01905, EC 4.1.1.34). Catalysed by dehydro-L-gulonate decarboxylase: 135482976.
7. L-Xylulose <=> Xylitol. Xylitol + NADP+ <=> L-Xylulose + NADPH + H+ (R01904, EC 1.1.1.10). Catalysed by L-xylulose reductase: 135493175, 135499570.
8. Xylitol <=> D-Xylulose. Xylitol + NAD+ <=> D-Xylulose + NADH + H+ (R01896, EC 1.1.1.14). Catalysed by L-iditol 2-dehydrogenase: 135483729, 135502414.
9. D-Xylulose <=> D-Xylulose 5-phosphate. ATP + D-Xylulose <=> ADP + D-Xylulose 5-phosphate (R01639, EC 2.7.1.17). Catalysed by xylulokinase: 135498053.

[Reaction sequence 81 (genes listed for only part of it)]
1. (GlcNAc)3 (Man)5 (Asn)1 <=> (GlcNAc)3 (Man)3 (Asn)1. G00013 + 2 H2O <=> G00014 + 2 alpha-D-Mannose (R05984, EC 3.2.1.114). Catalysed by alpha-mannosidase II: 135484178, 135484882, 135485130, 135498633.
2. (GlcNAc)3 (Man)3 (Asn)1 <=> (GlcNAc)4 (Man)3 (Asn)1. UDP-N-acetyl-D-glucosamine + G00014 <=> UDP + G00015 (R05985, EC 2.4.1.143). Catalysed by alpha-1,6-mannosyl-glycoprotein beta-1,2-N-acetylglucosaminyltransferase: 135489355.
3. (GlcNAc)4 (Man)3 (Asn)1 <=> (GlcNAc)5 (Man)3 (Asn)1. Reaction R05986. No gene is listed for this step.
4. From the product of step 2: (GlcNAc)4 (Man)3 (Asn)1 <=> (GlcNAc)5 (Man)3 (Asn)1. UDP-N-acetyl-D-glucosamine + G00015 <=> UDP + G00020 (R05987, EC 2.4.1.145). Catalysed by alpha-1,3-mannosylglycoprotein beta-1,4-N-acetylglucosaminyltransferase A/B: 135493553.
5. (GlcNAc)5 (Man)3 (Asn)1 <=> (GlcNAc)6 (Man)3 (Asn)1. UDP-N-acetyl-D-glucosamine + G00020 <=> UDP + G00021 (R05991, EC 2.4.1.155). Catalysed by alpha-1,3(6)-mannosylglycoprotein beta-1,6-N-acetyl-glucosaminyltransferase: 135499470.
6. (GlcNAc)6 (Man)3 (Asn)1 <=> (GlcNAc)7 (Man)3 (Asn)1. UDP-N-acetyl-D-glucosamine + G00021 <=> UDP + G00022 (R05992, EC 2.4.1.201). Catalysed by alpha-1,3-mannosylglycoprotein beta-1,4-N-acetylglucosaminyltransferase C: 135492854.
7. From the product of step 2: (GlcNAc)4 (Man)3 (Asn)1 <=> Core fucose. GDP-L-fucose + G00015 <=> GDP + Core fucose (R05988, EC 2.4.1.68). Catalysed by glycoprotein 6-alpha-L-fucosyltransferase: 135484372.
8. Core fucose <=> (Gal)2 (GlcNAc)4 (LFuc)1 (Man)3 (Asn)1. 2 UDP-D-galactose + Core fucose <=> 2 UDP + G00017 (R05989, EC 2.4.1.38). Catalysed by beta-1,4-galactosyltransferase 1: 135492607, 135499317, 135499712.
9. (Gal)2 (GlcNAc)4 (LFuc)1 (Man)3 (Asn)1 <=> DS 3. Reaction R05990. No gene is listed for this step.

[Reaction sequence 82 (genes listed for only part of it)]
1. D-Glucose 1-phosphate <=> UDP-glucose. Reaction R00289 (135485372), as in step 3 of reaction sequence 59.
2. UDP-glucose <=> UDP-glucuronate. Reaction R00286 (135493454), as in step 1 of reaction sequence 80.
3. UDP-glucuronate <=> beta-D-Glucuronoside. Reaction R01383 (135482783, 135483719, 135486960, 135486961, 135486963, 135488185, 135488591, 135488592, 135488772, 135492010, 135492648, 135492668, 135492756, 135492788, 135496359, 135497917, 135500085, 135500204, 135500365, 135500745, 135503602), as in step 2 of reaction sequence 80.
4. beta-D-Glucuronoside <=> D-Glucuronate. Reaction R01478 (135483312), as in step 3 of reaction sequence 80.
5. D-Glucuronate <=> L-Gulonate. Reaction R01481. No gene is listed for this step.
6. L-Gulonate <=> L-Gulono-1,4-lactone. L-Gulono-1,4-lactone + H2O <=> L-Gulonate (R02933, EC 3.1.1.17). Catalysed by gluconolactonase: 135487199, 135497275, 135502901.
7. L-Gulono-1,4-lactone => Ascorbate. L-Gulono-1,4-lactone + Oxygen <=> L-xylo-Hexulonolactone + Hydrogen peroxide (R03184, EC 1.1.3.8). Catalysed by L-gulonolactone oxidase: 135492190. Then: Ascorbate <=> L-xylo-Hexulonolactone (R00647). Non-enzymatic. Alternatively: L-Gulono-1,4-lactone + Oxygen <=> Ascorbate + Hydrogen peroxide (R10053, EC 1.1.3.8). Catalysed by L-gulonolactone oxidase: 135492190.

[Reaction sequence 83]
1. L-Glutamine <=> Carbamoyl phosphate. 2 ATP + L-Glutamine + HCO3- + H2O <=> 2 ADP + Orthophosphate + L-Glutamate + Carbamoyl phosphate (R00575, EC 6.3.5.5). Catalysed by carbamoyl-phosphate synthase / aspartate carbamoyltransferase / dihydroorotase: 135487049.
2. Carbamoyl phosphate <=> N-Carbamoyl-L-aspartate. Carbamoyl phosphate + L-Aspartate <=> Orthophosphate + N-Carbamoyl-L-aspartate (R01397, EC 2.1.3.2). Catalysed by carbamoyl-phosphate synthase / aspartate carbamoyltransferase / dihydroorotase: 135487049.
3. N-Carbamoyl-L-aspartate <=> (S)-Dihydroorotate. (S)-Dihydroorotate + H2O <=> N-Carbamoyl-L-aspartate (R01993, EC 3.5.2.3). Catalysed by carbamoyl-phosphate synthase / aspartate carbamoyltransferase / dihydroorotase: 135487049.
4. (S)-Dihydroorotate <=> Orotate. (S)-Dihydroorotate + Quinone <=> Orotate + Hydroquinone (R01868, EC 1.3.5.2). Catalysed by dihydroorotate dehydrogenase: 135496271.
5. Orotate + 5-Phospho-alpha-D-ribose 1-diphosphate <=> Orotidine 5'-phosphate. Orotidine 5'-phosphate + Diphosphate <=> Orotate + 5-Phospho-alpha-D-ribose 1-diphosphate (R01870, EC 2.4.2.10). Catalysed by uridine monophosphate synthetase: 135492333.
6. Orotidine 5'-phosphate <=> UMP. Orotidine 5'-phosphate <=> UMP + CO2 (R00965, EC 4.1.1.23). Catalysed by uridine monophosphate synthetase: 135492333.

[Reaction sequence 84 (genes listed for only part of it)]
1. (6Z,9Z,12Z,15Z,18Z,21Z)-Tetracosahexaenoyl-CoA => (2E,6Z,9Z,12Z,15Z,18Z,21Z)-Tetracosaheptaenoyl-CoA. Reaction R07934. No gene is listed for this step.
2. (2E,6Z,9Z,12Z,15Z,18Z,21Z)-Tetracosaheptaenoyl-CoA => (3R,6Z,9Z,12Z,15Z,18Z,21Z)-3-Hydroxytetracosahexaenoyl-CoA. (3R,6Z,9Z,12Z,15Z,18Z,21Z)-3-Hydroxytetracosahexaenoyl-CoA <=> (2E,6Z,9Z,12Z,15Z,18Z,21Z)-Tetracosaheptaenoyl-CoA + H2O (R07935, EC 4.2.1.119). Catalysed by (3R)-3-hydroxyacyl-CoA dehydrogenase / 3a,7a,12a-trihydroxy-5b-cholest-24-enoyl-CoA hydratase / enoyl-CoA hydratase 2: 135503599.
3. (3R,6Z,9Z,12Z,15Z,18Z,21Z)-3-Hydroxytetracosahexaenoyl-CoA => (6Z,9Z,12Z,15Z,18Z,21Z)-3-Oxotetracosahexaenoyl-CoA. (3R,6Z,9Z,12Z,15Z,18Z,21Z)-3-Hydroxytetracosahexaenoyl-CoA + NAD+ <=> (6Z,9Z,12Z,15Z,18Z,21Z)-3-Oxotetracosahexaenoyl-CoA + NADH + H+ (R07936, EC 1.1.1.-). Catalysed by (3R)-3-hydroxyacyl-CoA dehydrogenase / 3a,7a,12a-trihydroxy-5b-cholest-24-enoyl-CoA hydratase / enoyl-CoA hydratase 2: 135503599.
4. (6Z,9Z,12Z,15Z,18Z,21Z)-3-Oxotetracosahexaenoyl-CoA => (4Z,7Z,10Z,13Z,16Z,19Z)-Docosahexaenoyl-CoA. (4Z,7Z,10Z,13Z,16Z,19Z)-Docosahexaenoyl-CoA + Acetyl-CoA <=> CoA + (6Z,9Z,12Z,15Z,18Z,21Z)-3-Oxotetracosahexaenoyl-CoA (R07937, EC 2.3.1.176). Catalysed by sterol carrier protein 2: 135486271, 135486614.
5. New starting compound: (6Z,9Z,12Z,15Z,18Z)-Tetracosapentaenoyl-CoA => (2E,6Z,9Z,12Z,15Z,18Z)-Tetracosahexaenoyl-CoA. Reaction R07950. No gene is listed for this step.
6. (2E,6Z,9Z,12Z,15Z,18Z)-Tetracosahexaenoyl-CoA => (3R,6Z,9Z,12Z,15Z,18Z)-3-Hydroxytetracosapentaenoyl-CoA. (3R,6Z,9Z,12Z,15Z,18Z)-3-Hydroxytetracosapentaenoyl-CoA <=> (2E,6Z,9Z,12Z,15Z,18Z)-Tetracosahexaenoyl-CoA + H2O (R07951, EC 4.2.1.119). Catalysed by (3R)-3-hydroxyacyl-CoA dehydrogenase / 3a,7a,12a-trihydroxy-5b-cholest-24-enoyl-CoA hydratase / enoyl-CoA hydratase 2: 135503599.
7. (3R,6Z,9Z,12Z,15Z,18Z)-3-Hydroxytetracosapentaenoyl-CoA => (6Z,9Z,12Z,15Z,18Z)-3-Oxotetracosapentaenoyl-CoA. (3R,6Z,9Z,12Z,15Z,18Z)-3-Hydroxytetracosapentaenoyl-CoA + NAD+ <=> (6Z,9Z,12Z,15Z,18Z)-3-Oxotetracosapentaenoyl-CoA + NADH + H+ (R07952, EC 1.1.1.-). Catalysed by (3R)-3-hydroxyacyl-CoA dehydrogenase / 3a,7a,12a-trihydroxy-5b-cholest-24-enoyl-CoA hydratase / enoyl-CoA hydratase 2: 135503599.
8. (6Z,9Z,12Z,15Z,18Z)-3-Oxotetracosapentaenoyl-CoA => (4Z,7Z,10Z,13Z,16Z)-Docosapentaenoyl-CoA. (4Z,7Z,10Z,13Z,16Z)-Docosapentaenoyl-CoA + Acetyl-CoA <=> CoA + (6Z,9Z,12Z,15Z,18Z)-3-Oxotetracosapentaenoyl-CoA (R07953, EC 2.3.1.176). Catalysed by sterol carrier protein 2: 135486271, 135486614.

[Reaction sequence 85 (genes listed for only part of it)]
1. (25S)-3alpha,7alpha,12alpha-Trihydroxy-5beta-cholestan-26-oyl-CoA <=> (24E)-3alpha,7alpha,12alpha-Trihydroxy-5beta-cholest-24-enoyl-CoA. Reaction R08735. No gene is listed for this step.
2. (24E)-3alpha,7alpha,12alpha-Trihydroxy-5beta-cholest-24-enoyl-CoA <=> (24R,25R)-3alpha,7alpha,12alpha,24-Tetrahydroxy-5beta-cholestanoyl-CoA. (24R,25R)-3alpha,7alpha,12alpha,24-Tetrahydroxy-5beta-cholestanoyl-CoA <=> (24E)-3alpha,7alpha,12alpha-Trihydroxy-5beta-cholest-24-enoyl-CoA + H2O (R04813, EC 4.2.1.107). Catalysed by (3R)-3-hydroxyacyl-CoA dehydrogenase / 3a,7a,12a-trihydroxy-5b-cholest-24-enoyl-CoA hydratase / enoyl-CoA hydratase 2: 135503599.
3. (24R,25R)-3alpha,7alpha,12alpha,24-Tetrahydroxy-5beta-cholestanoyl-CoA <=> 3alpha,7alpha,12alpha-Trihydroxy-5beta-24-oxocholestanoyl-CoA. (24R,25R)-3alpha,7alpha,12alpha,24-Tetrahydroxy-5beta-cholestanoyl-CoA + NAD+ <=> 3alpha,7alpha,12alpha-Trihydroxy-5beta-24-oxocholestanoyl-CoA + NADH + H+ (R04812, EC 1.1.1.-). Catalysed by (3R)-3-hydroxyacyl-CoA dehydrogenase / 3a,7a,12a-trihydroxy-5b-cholest-24-enoyl-CoA hydratase / enoyl-CoA hydratase 2: 135503599.
4. 3alpha,7alpha,12alpha-Trihydroxy-5beta-24-oxocholestanoyl-CoA <=> Choloyl-CoA. Propanoyl-CoA + Choloyl-CoA <=> CoA + 3alpha,7alpha,12alpha-Trihydroxy-5beta-24-oxocholestanoyl-CoA (R03719, EC 2.3.1.176). Catalysed by sterol carrier protein 2: 135486271, 135486614.
5. New starting compound: (25S)-3alpha,7alpha-Dihydroxy-5beta-cholestanoyl-CoA <=> (24E)-3alpha,7alpha-Dihydroxy-5beta-cholest-24-enoyl-CoA. Reaction R08740. No gene is listed for this step.
6. (24E)-3alpha,7alpha-Dihydroxy-5beta-cholest-24-enoyl-CoA <=> (24R,25R)-3alpha,7alpha,24-Trihydroxy-5beta-cholestanoyl-CoA. (24E)-3alpha,7alpha-Dihydroxy-5beta-cholest-24-enoyl-CoA + H2O <=> (24R,25R)-3alpha,7alpha,24-Trihydroxy-5beta-cholestanoyl-CoA (R04809, EC 4.2.1.107). Catalysed by (3R)-3-hydroxyacyl-CoA dehydrogenase / 3a,7a,12a-trihydroxy-5b-cholest-24-enoyl-CoA hydratase / enoyl-CoA hydratase 2: 135503599.
7. (24R,25R)-3alpha,7alpha,24-Trihydroxy-5beta-cholestanoyl-CoA <=> 3alpha,7alpha-Dihydroxy-5beta-24-oxocholestanoyl-CoA. (24R,25R)-3alpha,7alpha,24-Trihydroxy-5beta-cholestanoyl-CoA + NAD+ <=> 3alpha,7alpha-Dihydroxy-5beta-24-oxocholestanoyl-CoA + NADH + H+ (R04810, EC 1.1.1.-). Catalysed by (3R)-3-hydroxyacyl-CoA dehydrogenase / 3a,7a,12a-trihydroxy-5b-cholest-24-enoyl-CoA hydratase / enoyl-CoA hydratase 2: 135503599.
8. 3alpha,7alpha-Dihydroxy-5beta-24-oxocholestanoyl-CoA <=> Chenodeoxycholoyl-CoA. Propanoyl-CoA + Chenodeoxycholoyl-CoA <=> CoA + 3alpha,7alpha-Dihydroxy-5beta-24-oxocholestanoyl-CoA (R04811, EC 2.3.1.176). Catalysed by sterol carrier protein 2: 135486271, 135486614.

[Reaction sequence 86 (genes listed for only part of it)]
1. L-Glutamyl-tRNA(Glu) <=> (S)-4-Amino-5-oxopentanoate. Reaction R04109. No gene is listed for this step.
2. (S)-4-Amino-5-oxopentanoate <=> 5-Aminolevulinate. Reaction R02272. No gene is listed for this step.
3. 5-Aminolevulinate <=> Porphobilinogen. Reaction R00036 (135501389), as in step 2 of reaction sequence 17.
4. Porphobilinogen <=> Hydroxymethylbilane. Reaction R00084 (135502455), as in step 3 of reaction sequence 17.
5. Hydroxymethylbilane <=> Uroporphyrinogen III. Reaction R03165 (135489257), as in step 4 of reaction sequence 17.
6. Uroporphyrinogen III <=> Coproporphyrinogen III. Reaction R03197 (135486094), as in step 5 of reaction sequence 17.

The pathway described above: Metabolic pathways - Lineus longissimus (bootlace worm)
KEGG pathway llon01100
